A KEGG organism pathway
Organism: Azospirillum thiophilum (Prokaryotes > Bacteria > Alphaproteobacteria > Azospirillum) (part 1 of 3)
Projected from a reference pathway through KEGG orthologs, so not all of it need apply to this organism.

Reaction sequence 1
1) Pyruvate <=> (S)-2-Acetolactate. (S)-2-Acetolactate + CO2 <=> 2 Pyruvate (R00226, EC 2.2.1.6). Catalysed by acetolactate synthase I/II/III large subunit: AL072_08045, AL072_14440; acetolactate synthase I/III small subunit: AL072_08050.
2) (S)-2-Acetolactate <=> 3-Hydroxy-3-methyl-2-oxobutanoic acid (R05071, EC 1.1.1.86). Catalysed by ketol-acid reductoisomerase: AL072_08055.
3) 3-Hydroxy-3-methyl-2-oxobutanoic acid <=> (R)-2,3-Dihydroxy-3-methylbutanoate. (R)-2,3-Dihydroxy-3-methylbutanoate + NADP+ <=> 3-Hydroxy-3-methyl-2-oxobutanoic acid + NADPH + H+ (R04440, EC 1.1.1.86). Catalysed by ketol-acid reductoisomerase: AL072_08055.
* Alternative to steps 2-3: (S)-2-Acetolactate => (R)-2,3-Dihydroxy-3-methylbutanoate. (R)-2,3-Dihydroxy-3-methylbutanoate + NADP+ <=> (S)-2-Acetolactate + NADPH + H+ (R04439, EC 1.1.1.86). Catalysed by ketol-acid reductoisomerase: AL072_08055.
4) (R)-2,3-Dihydroxy-3-methylbutanoate <=> 3-Methyl-2-oxobutanoic acid. (R)-2,3-Dihydroxy-3-methylbutanoate <=> 3-Methyl-2-oxobutanoic acid + H2O (R04441, EC 4.2.1.9). Catalysed by dihydroxy-acid dehydratase: AL072_23445.
5) 3-Methyl-2-oxobutanoic acid <=> L-Valine. L-Valine + 2-Oxoglutarate <=> 3-Methyl-2-oxobutanoic acid + L-Glutamate (R01214, EC 2.6.1.42). Catalysed by branched-chain amino acid aminotransferase: AL072_05235, AL072_14685.
6) New starting compound: 2-Oxobutanoate <=> (S)-2-Aceto-2-hydroxybutanoate. Pyruvate + 2-Oxobutanoate <=> (S)-2-Aceto-2-hydroxybutanoate + CO2 (R08648, EC 2.2.1.6). Catalysed by acetolactate synthase I/II/III large subunit: AL072_08045, AL072_14440; acetolactate synthase I/III small subunit: AL072_08050.
7) (S)-2-Aceto-2-hydroxybutanoate <=> (R)-3-Hydroxy-3-methyl-2-oxopentanoate (R05069, EC 1.1.1.86). Catalysed by ketol-acid reductoisomerase: AL072_08055.
8) (R)-3-Hydroxy-3-methyl-2-oxopentanoate <=> (R)-2,3-Dihydroxy-3-methylpentanoate. (R)-2,3-Dihydroxy-3-methylpentanoate + NADP+ <=> (R)-3-Hydroxy-3-methyl-2-oxopentanoate + NADPH + H+ (R05068, EC 1.1.1.86). Catalysed by ketol-acid reductoisomerase: AL072_08055.
9) (R)-2,3-Dihydroxy-3-methylpentanoate <=> (S)-3-Methyl-2-oxopentanoic acid. (R)-2,3-Dihydroxy-3-methylpentanoate <=> (S)-3-Methyl-2-oxopentanoic acid + H2O (R05070, EC 4.2.1.9). Catalysed by dihydroxy-acid dehydratase: AL072_23445.
10) (S)-3-Methyl-2-oxopentanoic acid <=> L-Isoleucine. L-Isoleucine + 2-Oxoglutarate <=> (S)-3-Methyl-2-oxopentanoic acid + L-Glutamate (R02199, EC 2.6.1.42). Catalysed by branched-chain amino acid aminotransferase: AL072_05235, AL072_14685.

Reaction sequence 2
1) 5-Phospho-alpha-D-ribose 1-diphosphate <=> 1-(5-Phospho-D-ribosyl)-ATP. 1-(5-Phospho-D-ribosyl)-ATP + Diphosphate <=> ATP + 5-Phospho-alpha-D-ribose 1-diphosphate (R01071, EC 2.4.2.17). Catalysed by ATP phosphoribosyltransferase: hisG (AL072_25675); ATP phosphoribosyltransferase regulatory subunit: AL072_15805.
2) 1-(5-Phospho-D-ribosyl)-ATP <=> Phosphoribosyl-AMP. 1-(5-Phospho-D-ribosyl)-ATP + H2O <=> Phosphoribosyl-AMP + Diphosphate (R04035, EC 3.6.1.31). Catalysed by phosphoribosyl-ATP pyrophosphohydrolase: AL072_04635, AL072_08090, AL072_11470.
3) Phosphoribosyl-AMP <=> 5-(5-Phospho-D-ribosylaminoformimino)-1-(5-phosphoribosyl)-imidazole-4-carboxamide. Phosphoribosyl-AMP + H2O <=> 5-(5-Phospho-D-ribosylaminoformimino)-1-(5-phosphoribosyl)-imidazole-4-carboxamide (R04037, EC 3.5.4.19). Catalysed by phosphoribosyl-AMP cyclohydrolase: AL072_13320.
4) 5-(5-Phospho-D-ribosylaminoformimino)-1-(5-phosphoribosyl)-imidazole-4-carboxamide <=> N-(5'-Phospho-D-1'-ribulosylformimino)-5-amino-1-(5''-phospho-D-ribosyl)-4-imidazolecarboxamide (R04640, EC 5.3.1.16). Catalysed by phosphoribosylformimino-5-aminoimidazole carboxamide ribotide isomerase: AL072_04625, AL072_21140.
5) N-(5'-Phospho-D-1'-ribulosylformimino)-5-amino-1-(5''-phospho-D-ribosyl)-4-imidazolecarboxamide <=> D-erythro-1-(Imidazol-4-yl)glycerol 3-phosphate. N-(5'-Phospho-D-1'-ribulosylformimino)-5-amino-1-(5''-phospho-D-ribosyl)-4-imidazolecarboxamide + L-Glutamine <=> D-erythro-1-(Imidazol-4-yl)glycerol 3-phosphate + 1-(5'-Phosphoribosyl)-5-amino-4-imidazolecarboxamide + L-Glutamate (R04558, EC 4.3.2.10). Catalysed by imidazole glycerol-phosphate synthase subunit HisF: AL072_04630, AL072_32085; imidazole glycerol-phosphate synthase subunit HisH: AL072_04615, AL072_32090.
6) D-erythro-1-(Imidazol-4-yl)glycerol 3-phosphate <=> 3-(Imidazol-4-yl)-2-oxopropyl phosphate. D-erythro-1-(Imidazol-4-yl)glycerol 3-phosphate <=> 3-(Imidazol-4-yl)-2-oxopropyl phosphate + H2O (R03457, EC 4.2.1.19). Catalysed by imidazoleglycerol-phosphate dehydratase: AL072_04610.
7) 3-(Imidazol-4-yl)-2-oxopropyl phosphate <=> L-Histidinol phosphate. L-Histidinol phosphate + 2-Oxoglutarate <=> 3-(Imidazol-4-yl)-2-oxopropyl phosphate + L-Glutamate (R03243, EC 2.6.1.9). Catalysed by histidinol-phosphate aminotransferase: AL072_13290, AL072_20525.
8) L-Histidinol phosphate <=> L-Histidinol. L-Histidinol phosphate + H2O <=> L-Histidinol + Orthophosphate (R03013, EC 3.1.3.15). Catalysed by histidinol-phosphatase: AL072_06150.
9) L-Histidinol <=> L-Histidinal. L-Histidinol + NAD+ <=> L-Histidinal + NADH + H+ (R03012, EC 1.1.1.23). Catalysed by histidinol dehydrogenase: AL072_25680.
10) L-Histidinal <=> L-Histidine. L-Histidinal + H2O + NAD+ <=> L-Histidine + NADH + H+ (R01163, EC 1.1.1.23). Catalysed by histidinol dehydrogenase: AL072_25680.

Reaction sequence 3
1) Phosphoenolpyruvate + D-Erythrose 4-phosphate <=> 2-Dehydro-3-deoxy-D-arabino-heptonate 7-phosphate. Phosphoenolpyruvate + D-Erythrose 4-phosphate + H2O <=> 2-Dehydro-3-deoxy-D-arabino-heptonate 7-phosphate + Orthophosphate (R01826, EC 2.5.1.54). Catalysed by 3-deoxy-7-phosphoheptulonate synthase: AL072_21365.
2) 2-Dehydro-3-deoxy-D-arabino-heptonate 7-phosphate <=> 3-Dehydroquinate. 2-Dehydro-3-deoxy-D-arabino-heptonate 7-phosphate <=> 3-Dehydroquinate + Orthophosphate (R03083, EC 4.2.3.4). Catalysed by 3-dehydroquinate synthase: AL072_04155, aroB (AL072_29515).
3) 3-Dehydroquinate <=> 3-Dehydroshikimate. 3-Dehydroquinate <=> 3-Dehydroshikimate + H2O (R03084, EC 4.2.1.10). Catalysed by 3-dehydroquinate dehydratase II: AL072_09890.
4) 3-Dehydroshikimate <=> Shikimate. Shikimate + NADP+ <=> 3-Dehydroshikimate + NADPH + H+ (R02413, EC 1.1.1.25). Catalysed by shikimate dehydrogenase: AL072_04540, AL072_04655.
5) Shikimate <=> Shikimate 3-phosphate. ATP + Shikimate <=> ADP + Shikimate 3-phosphate (R02412, EC 2.7.1.71). Catalysed by shikimate kinase: AL072_04150.
6) Shikimate 3-phosphate <=> 5-O-(1-Carboxyvinyl)-3-phosphoshikimate. Phosphoenolpyruvate + Shikimate 3-phosphate <=> Orthophosphate + 5-O-(1-Carboxyvinyl)-3-phosphoshikimate (R03460, EC 2.5.1.19). Catalysed by 3-phosphoshikimate 1-carboxyvinyltransferase: AL072_02420.
7) 5-O-(1-Carboxyvinyl)-3-phosphoshikimate <=> Chorismate. 5-O-(1-Carboxyvinyl)-3-phosphoshikimate <=> Chorismate + Orthophosphate (R01714, EC 4.2.3.5). Catalysed by chorismate synthase: AL072_07880.

Reaction sequence 4
1) Chorismate <=> Anthranilate. Chorismate + Ammonia <=> Anthranilate + Pyruvate + H2O (R00985, EC 4.1.3.27). Catalysed by anthranilate synthase component I: AL072_13575; anthranilate synthase component II: AL072_11630; anthranilate synthase: AL072_13075. Alternatively: Chorismate + L-Glutamine <=> Anthranilate + Pyruvate + L-Glutamate (R00986, EC 4.1.3.27). Catalysed by anthranilate synthase component I: AL072_13575; anthranilate synthase component II: AL072_11630; anthranilate synthase: AL072_13075.
2) Anthranilate <=> N-(5-Phospho-D-ribosyl)anthranilate. N-(5-Phospho-D-ribosyl)anthranilate + Diphosphate <=> Anthranilate + 5-Phospho-alpha-D-ribose 1-diphosphate (R01073, EC 2.4.2.18). Catalysed by anthranilate phosphoribosyltransferase: AL072_11625.
3) N-(5-Phospho-D-ribosyl)anthranilate <=> 1-(2-Carboxyphenylamino)-1-deoxy-D-ribulose 5-phosphate (R03509, EC 5.3.1.24). Catalysed by phosphoribosylanthranilate isomerase: AL072_05605.
4) 1-(2-Carboxyphenylamino)-1-deoxy-D-ribulose 5-phosphate <=> Indoleglycerol phosphate. 1-(2-Carboxyphenylamino)-1-deoxy-D-ribulose 5-phosphate <=> Indoleglycerol phosphate + CO2 + H2O (R03508, EC 4.1.1.48). Catalysed by indole-3-glycerol phosphate synthase: AL072_11620.
5) Indoleglycerol phosphate <=> L-Tryptophan. L-Serine + Indoleglycerol phosphate <=> L-Tryptophan + D-Glyceraldehyde 3-phosphate + H2O (R02722, EC 4.2.1.20). Catalysed by tryptophan synthase alpha chain: trpA (AL072_04090); tryptophan synthase beta chain: AL072_04095.

Reaction sequence 5
1) Acetyl-CoA + Oxaloacetate <=> Citrate. Citrate + CoA <=> Acetyl-CoA + H2O + Oxaloacetate (R00351, EC 2.3.3.1, 2.3.3.5). Catalysed by citrate synthase: gltA (AL072_12605), AL072_18825, AL072_22395, gltA (AL072_28835); 2-methylcitrate synthase: AL072_10155.
2) Citrate <=> cis-Aconitate. Citrate <=> cis-Aconitate + H2O (R01325, EC 4.2.1.3). Catalysed by aconitate hydratase 2 / 2-methylisocitrate dehydratase: AL072_16720; aconitate hydratase A / 2-methylisocitrate dehydratase: AL072_06765.
3) cis-Aconitate <=> Isocitrate. Isocitrate <=> cis-Aconitate + H2O (R01900, EC 4.2.1.3). Catalysed by aconitate hydratase 2 / 2-methylisocitrate dehydratase: AL072_16720; aconitate hydratase A / 2-methylisocitrate dehydratase: AL072_06765.
4) Isocitrate <=> Glyoxylate. Isocitrate <=> Succinate + Glyoxylate (R00479, EC 4.1.3.1). Catalysed by isocitrate/methylisocitrate lyase: AL072_23530.
5) Acetyl-CoA + Glyoxylate <=> (S)-Malate. (S)-Malate + CoA <=> Acetyl-CoA + H2O + Glyoxylate (R00472, EC 2.3.3.9). Catalysed by malate synthase: AL072_05955, AL072_15760.
6) (S)-Malate <=> Oxaloacetate. (S)-Malate + NAD+ <=> Oxaloacetate + NADH + H+ (R00342, EC 1.1.1.37). Catalysed by malate dehydrogenase: AL072_02315.

Reaction sequence 6
1) L-Aspartate <=> 4-Phospho-L-aspartate. ATP + L-Aspartate <=> ADP + 4-Phospho-L-aspartate (R00480, EC 2.7.2.4). Catalysed by aspartate kinase: AL072_03660.
2) 4-Phospho-L-aspartate <=> L-Aspartate 4-semialdehyde. L-Aspartate 4-semialdehyde + Orthophosphate + NADP+ <=> 4-Phospho-L-aspartate + NADPH + H+ (R02291, EC 1.2.1.11). Catalysed by aspartate-semialdehyde dehydrogenase: AL072_06965, AL072_11790.
3) L-Aspartate 4-semialdehyde <=> L-Homoserine. L-Homoserine + NAD+ <=> L-Aspartate 4-semialdehyde + NADH + H+ (R01773, EC 1.1.1.3). Catalysed by homoserine dehydrogenase: AL072_09995. Alternatively: L-Homoserine + NADP+ <=> L-Aspartate 4-semialdehyde + NADPH + H+ (R01775, EC 1.1.1.3). Catalysed by homoserine dehydrogenase: AL072_09995.
4) L-Homoserine <=> O-Phospho-L-homoserine. ATP + L-Homoserine <=> ADP + O-Phospho-L-homoserine (R01771, EC 2.7.1.39). Catalysed by homoserine kinase type II: AL072_12345.
5) O-Phospho-L-homoserine <=> L-Threonine. O-Phospho-L-homoserine + H2O <=> L-Threonine + Orthophosphate (R01466, EC 4.2.3.1). Catalysed by threonine synthase: AL072_09020.

Reaction sequence 7
1) D-Glucose 1-phosphate <=> ADP-glucose. ATP + D-Glucose 1-phosphate <=> Diphosphate + ADP-glucose (R00948, EC 2.7.7.27). Catalysed by glucose-1-phosphate adenylyltransferase: glgC (AL072_02885).
2) ADP-glucose <=> Amylose. ADP-glucose + Amylose <=> ADP + Amylose (R02421, EC 2.4.1.21). Catalysed by starch synthase: AL072_02890.
3) Amylose <=> Starch (R02110, EC 2.4.1.18). Catalysed by 1,4-alpha-glucan branching enzyme: AL072_21415.
4) Starch <=> Maltodextrin. Starch + n H2O <=> (n+1) Maltodextrin (R11261, EC 3.2.1.68). Catalysed by isoamylase: AL072_15285, AL072_21400.
5) Maltodextrin <=> 1-alpha-D-[(1->4)-alpha-D-Glucosyl](n-1)-alpha-D-glucopyranoside (R01824, EC 5.4.99.15). Catalysed by (1->4)-alpha-D-glucan 1-alpha-D-glucosylmutase: AL072_19800.
6) 1-alpha-D-[(1->4)-alpha-D-Glucosyl](n-1)-alpha-D-glucopyranoside <=> alpha,alpha-Trehalose. 1-alpha-D-[(1->4)-alpha-D-Glucosyl](n-1)-alpha-D-glucopyranoside + H2O <=> alpha,alpha-Trehalose + Maltodextrin (R11256, EC 3.2.1.141). Catalysed by maltooligosyltrehalose trehalohydrolase: AL072_09830.

Reaction sequence 8
1) L-Valine <=> 3-Methyl-2-oxobutanoic acid. Reaction R01214 (AL072_05235, AL072_14685), as in step 5 of reaction sequence 1.
2) 3-Methyl-2-oxobutanoic acid <=> 2-Dehydropantoate. 5,10-Methylenetetrahydrofolate + 3-Methyl-2-oxobutanoic acid + H2O <=> Tetrahydrofolate + 2-Dehydropantoate (R01226, EC 2.1.2.11). Catalysed by 3-methyl-2-oxobutanoate hydroxymethyltransferase: AL072_14005.
3) 2-Dehydropantoate <=> (R)-Pantoate. (R)-Pantoate + NADP+ <=> 2-Dehydropantoate + NADPH + H+ (R02472, EC 1.1.1.169). Catalysed by 2-dehydropantoate 2-reductase: AL072_15175, AL072_20845, AL072_22070, AL072_30285.
4) New starting compound: L-Aspartate <=> beta-Alanine. L-Aspartate <=> beta-Alanine + CO2 (R00489, EC 4.1.1.11). Catalysed by aspartate 1-decarboxylase: AL072_22180.
5) (R)-Pantoate + beta-Alanine <=> Pantothenate. ATP + (R)-Pantoate + beta-Alanine <=> AMP + Diphosphate + Pantothenate (R02473, EC 6.3.2.1). Catalysed by pantoate--beta-alanine ligase: AL072_22705.

Reaction sequence 9
1) 3-Methyl-2-oxobutanoic acid + Acetyl-CoA <=> alpha-Isopropylmalate. alpha-Isopropylmalate + CoA <=> Acetyl-CoA + 3-Methyl-2-oxobutanoic acid + H2O (R01213, EC 2.3.3.13). Catalysed by 2-isopropylmalate synthase: AL072_06865, AL072_07830.
2) alpha-Isopropylmalate <=> (2R,3S)-3-Isopropylmalate. alpha-Isopropylmalate <=> 2-Isopropylmaleate + H2O (R03968, EC 4.2.1.33). Catalysed by 3-isopropylmalate/(R)-2-methylmalate dehydratase large subunit: AL072_06975, AL072_17930, AL072_27695; 3-isopropylmalate/(R)-2-methylmalate dehydratase small subunit: AL072_00405, AL072_17925, AL072_18875, AL072_27700. Then: (2R,3S)-3-Isopropylmalate <=> 2-Isopropylmaleate + H2O (R04001, EC 4.2.1.33). Catalysed by 3-isopropylmalate/(R)-2-methylmalate dehydratase large subunit: AL072_06975, AL072_17930, AL072_27695; 3-isopropylmalate/(R)-2-methylmalate dehydratase small subunit: AL072_00405, AL072_17925, AL072_18875, AL072_27700.
3) (2R,3S)-3-Isopropylmalate => 4-Methyl-2-oxopentanoate. (2R,3S)-3-Isopropylmalate + NAD+ <=> (2S)-2-Isopropyl-3-oxosuccinate + NADH + H+ (R04426, EC 1.1.1.85). Catalysed by 3-isopropylmalate dehydrogenase: AL072_00400. Then: 4-Methyl-2-oxopentanoate + CO2 <=> (2S)-2-Isopropyl-3-oxosuccinate (R01652). Non-enzymatic.

Reaction sequence 10
1) D-Glucose 1-phosphate <=> dTDP-glucose. dTTP + D-Glucose 1-phosphate <=> Diphosphate + dTDP-glucose (R02328, EC 2.7.7.24). Catalysed by glucose-1-phosphate thymidylyltransferase: AL072_32435.
2) dTDP-glucose <=> dTDP-4-oxo-6-deoxy-D-glucose. dTDP-glucose <=> dTDP-4-oxo-6-deoxy-D-glucose + H2O (R06513, EC 4.2.1.46). Catalysed by dTDP-glucose 4,6-dehydratase: AL072_32445.
3) dTDP-4-oxo-6-deoxy-D-glucose <=> dTDP-4-dehydro-beta-L-rhamnose (R06514, EC 5.1.3.13). Catalysed by dTDP-4-dehydrorhamnose 3,5-epimerase: AL072_32450.
4) dTDP-4-dehydro-beta-L-rhamnose <=> dTDP-L-rhamnose. dTDP-L-rhamnose + NADP+ <=> dTDP-4-dehydro-beta-L-rhamnose + NADPH + H+ (R02777, EC 1.1.1.133). Catalysed by dTDP-4-dehydrorhamnose reductase: AL072_32440.

Reaction sequence 11
1) Chorismate <=> Prephenate (R01715, EC 5.4.99.5). Catalysed by chorismate mutase / prephenate dehydratase: AL072_20530.
2) Prephenate <=> Phenylpyruvate. Prephenate <=> Phenylpyruvate + H2O + CO2 (R01373, EC 4.2.1.51). Catalysed by prephenate dehydratase: AL072_06170; chorismate mutase / prephenate dehydratase: AL072_20530.
3) Phenylpyruvate <=> L-Phenylalanine. L-Phenylalanine + 2-Oxoglutarate <=> Phenylpyruvate + L-Glutamate (R00694, EC 2.6.1.1, 2.6.1.57, 2.6.1.9). Catalysed by aspartate aminotransferase: AL072_05305; histidinol-phosphate aminotransferase: AL072_13290, AL072_20525; aromatic-amino-acid transaminase: AL072_17280.

Reaction sequence 12
1) Chorismate <=> Prephenate. Reaction R01715 (AL072_20530), as in step 1 of reaction sequence 11.
2) Prephenate <=> L-Arogenate. Oxaloacetate + L-Arogenate <=> L-Aspartate + Prephenate (R01731, EC 2.6.1.57). Catalysed by aromatic-amino-acid transaminase: AL072_17280.
3) L-Arogenate <=> L-Tyrosine. L-Arogenate + NAD+ <=> L-Tyrosine + CO2 + NADH + H+ (R00732, EC 1.3.1.43). Catalysed by cyclohexadieny/prephenate dehydrogenase: AL072_23515.

Reaction sequence 13
1) L-Serine <=> O-Acetyl-L-serine. L-Serine + Acetyl-CoA <=> O-Acetyl-L-serine + CoA (R00586, EC 2.3.1.30). Catalysed by serine O-acetyltransferase: AL072_01090, AL072_08780, AL072_19535, AL072_23625.
2) O-Acetyl-L-serine + Hydrogen sulfide <=> L-Cysteine. O-Acetyl-L-serine + Hydrogen sulfide <=> L-Cysteine + Acetate (R00897, EC 2.5.1.47). Catalysed by cysteine synthase: AL072_05840, AL072_13255.

Reaction sequence 14 (genes listed for only part of it)
1) L-Glutamate <=> L-Glutamyl-tRNA(Glu). tRNA(Glu) + L-Glutamate + ATP <=> L-Glutamyl-tRNA(Glu) + Diphosphate + AMP (R05578, EC 6.1.1.17). Catalysed by glutamyl-tRNA synthetase: AL072_07505, AL072_12600.
2) L-Glutamyl-tRNA(Glu) <=> (S)-4-Amino-5-oxopentanoate. L-Glutamyl-tRNA(Glu) + NADPH + H+ <=> (S)-4-Amino-5-oxopentanoate + tRNA(Glu) + NADP+ (R04109, EC 1.2.1.70). Catalysed by glutamyl-tRNA reductase: AL072_03690.
3) (S)-4-Amino-5-oxopentanoate <=> 5-Aminolevulinate. Reaction R02272. No gene is listed for this step.
4) 5-Aminolevulinate <=> Porphobilinogen. 2 5-Aminolevulinate <=> Porphobilinogen + 2 H2O (R00036, EC 4.2.1.24). Catalysed by porphobilinogen synthase: AL072_11695.
5) Porphobilinogen <=> Hydroxymethylbilane. 4 Porphobilinogen + H2O <=> Hydroxymethylbilane + 4 Ammonia (R00084, EC 2.5.1.61). Catalysed by hydroxymethylbilane synthase: AL072_06015.
6) Hydroxymethylbilane <=> Uroporphyrinogen III. Hydroxymethylbilane <=> Uroporphyrinogen III + H2O (R03165, EC 4.2.1.75). Catalysed by uroporphyrinogen-III synthase: AL072_06010, AL072_29670.
7) Uroporphyrinogen III <=> Coproporphyrinogen III. Uroporphyrinogen III <=> Coproporphyrinogen III + 4 CO2 (R03197, EC 4.1.1.37). Catalysed by uroporphyrinogen decarboxylase: AL072_04555.
8) Coproporphyrinogen III <=> Protoporphyrinogen IX. Coproporphyrinogen III + Oxygen <=> Protoporphyrinogen IX + 2 CO2 + 2 H2O (R03220, EC 1.3.3.3). Catalysed by coproporphyrinogen III oxidase: AL072_14820. Alternatively: Coproporphyrinogen III + 2 S-Adenosyl-L-methionine <=> Protoporphyrinogen IX + 2 CO2 + 2 L-Methionine + 2 5'-Deoxyadenosine (R06895, EC 1.3.98.3). Catalysed by oxygen-independent coproporphyrinogen III oxidase: AL072_05550.
9) Protoporphyrinogen IX => Protoporphyrin. Protoporphyrinogen IX + 3 Acceptor <=> Protoporphyrin + 3 Reduced acceptor (R12605, EC 1.3.99.-). Catalysed by protoporphyrinogen IX oxidase: AL072_04565, AL072_11300, AL072_17920.
10) Protoporphyrin <=> Heme. Protoporphyrin + Fe2+ <=> Heme + 2 H+ (R00310, EC 4.98.1.1). Catalysed by protoporphyrin/coproporphyrin ferrochelatase: AL072_04560.

Reaction sequence 15 (genes listed for only part of it)
1) GTP <=> 2,5-Diamino-6-(5-phospho-D-ribosylamino)pyrimidin-4(3H)-one. GTP + 4 H2O <=> Formate + 2,5-Diamino-6-(5-phospho-D-ribosylamino)pyrimidin-4(3H)-one + 2 Orthophosphate (R00425, EC 3.5.4.25). Catalysed by GTP cyclohydrolase II: AL072_03140, AL072_22230; 3,4-dihydroxy 2-butanone 4-phosphate synthase / GTP cyclohydrolase II: AL072_09350.
2) 2,5-Diamino-6-(5-phospho-D-ribosylamino)pyrimidin-4(3H)-one <=> 5-Amino-6-(5'-phosphoribosylamino)uracil. 2,5-Diamino-6-(5-phospho-D-ribosylamino)pyrimidin-4(3H)-one + H2O <=> 5-Amino-6-(5'-phosphoribosylamino)uracil + Ammonia (R03459, EC 3.5.4.26). Catalysed by diaminohydroxyphosphoribosylaminopyrimidine deaminase / 5-amino-6-(5-phosphoribosylamino)uracil reductase: AL072_09360.
3) 5-Amino-6-(5'-phosphoribosylamino)uracil <=> 5-Amino-6-(5'-phospho-D-ribitylamino)uracil. 5-Amino-6-(5'-phospho-D-ribitylamino)uracil + NADP+ <=> 5-Amino-6-(5'-phosphoribosylamino)uracil + NADPH + H+ (R03458, EC 1.1.1.193). Catalysed by diaminohydroxyphosphoribosylaminopyrimidine deaminase / 5-amino-6-(5-phosphoribosylamino)uracil reductase: AL072_09360.
4) 5-Amino-6-(5'-phospho-D-ribitylamino)uracil <=> 5-Amino-6-(1-D-ribitylamino)uracil. Reaction R07280. No gene is listed for this step.
5) New starting compound: D-Ribulose 5-phosphate <=> L-3,4-Dihydroxybutan-2-one 4-phosphate. D-Ribulose 5-phosphate <=> L-3,4-Dihydroxybutan-2-one 4-phosphate + Formate (R07281, EC 4.1.99.12). Catalysed by 3,4-dihydroxy 2-butanone 4-phosphate synthase / GTP cyclohydrolase II: AL072_09350.
6) 5-Amino-6-(1-D-ribitylamino)uracil + L-3,4-Dihydroxybutan-2-one 4-phosphate <=> 6,7-Dimethyl-8-(D-ribityl)lumazine. 5-Amino-6-(1-D-ribitylamino)uracil + L-3,4-Dihydroxybutan-2-one 4-phosphate <=> 6,7-Dimethyl-8-(D-ribityl)lumazine + 2 H2O + Orthophosphate (R04457, EC 2.5.1.78). Catalysed by 6,7-dimethyl-8-ribityllumazine synthase: AL072_09345, AL072_21540.
7) 6,7-Dimethyl-8-(D-ribityl)lumazine <=> Riboflavin. 2 6,7-Dimethyl-8-(D-ribityl)lumazine <=> Riboflavin + 5-Amino-6-(1-D-ribitylamino)uracil (R00066, EC 2.5.1.9). Catalysed by riboflavin synthase: AL072_09355.
8) Riboflavin <=> FMN. ATP + Riboflavin <=> ADP + FMN (R00549, EC 2.7.1.26). Catalysed by riboflavin kinase / FMN adenylyltransferase: AL072_01260.
9) FMN <=> FAD. ATP + FMN <=> Diphosphate + FAD (R00161, EC 2.7.7.2). Catalysed by riboflavin kinase / FMN adenylyltransferase: AL072_01260.

Reaction sequence 16 (genes listed for only part of it)
1) D-Glyceraldehyde 3-phosphate + Pyruvate <=> 1-Deoxy-D-xylulose 5-phosphate. Pyruvate + D-Glyceraldehyde 3-phosphate <=> 1-Deoxy-D-xylulose 5-phosphate + CO2 (R05636, EC 2.2.1.7). Catalysed by 1-deoxy-D-xylulose-5-phosphate synthase: AL072_16870.
2) 1-Deoxy-D-xylulose 5-phosphate <=> 2-C-Methyl-D-erythritol 4-phosphate. 2-C-Methyl-D-erythritol 4-phosphate + NADP+ <=> 1-Deoxy-D-xylulose 5-phosphate + NADPH + H+ (R05688, EC 1.1.1.267). Catalysed by 1-deoxy-D-xylulose-5-phosphate reductoisomerase: AL072_12670.
3) 2-C-Methyl-D-erythritol 4-phosphate <=> 4-(Cytidine 5'-diphospho)-2-C-methyl-D-erythritol. 2-C-Methyl-D-erythritol 4-phosphate + CTP <=> 4-(Cytidine 5'-diphospho)-2-C-methyl-D-erythritol + Diphosphate (R05633, EC 2.7.7.60). Catalysed by 2-C-methyl-D-erythritol 4-phosphate cytidylyltransferase / 2-C-methyl-D-erythritol 2,4-cyclodiphosphate synthase: ispDF (AL072_12215).
4) 4-(Cytidine 5'-diphospho)-2-C-methyl-D-erythritol <=> 2-Phospho-4-(cytidine 5'-diphospho)-2-C-methyl-D-erythritol. 4-(Cytidine 5'-diphospho)-2-C-methyl-D-erythritol + ATP <=> 2-Phospho-4-(cytidine 5'-diphospho)-2-C-methyl-D-erythritol + ADP (R05634, EC 2.7.1.148). Catalysed by 4-diphosphocytidyl-2-C-methyl-D-erythritol kinase: AL072_29425.
5) 2-Phospho-4-(cytidine 5'-diphospho)-2-C-methyl-D-erythritol <=> 2-C-Methyl-D-erythritol 2,4-cyclodiphosphate. 2-Phospho-4-(cytidine 5'-diphospho)-2-C-methyl-D-erythritol <=> 2-C-Methyl-D-erythritol 2,4-cyclodiphosphate + CMP (R05637, EC 4.6.1.12). Catalysed by 2-C-methyl-D-erythritol 4-phosphate cytidylyltransferase / 2-C-methyl-D-erythritol 2,4-cyclodiphosphate synthase: ispDF.
6) 2-C-Methyl-D-erythritol 2,4-cyclodiphosphate <=> 1-Hydroxy-2-methyl-2-butenyl 4-diphosphate. 2-C-Methyl-D-erythritol 2,4-cyclodiphosphate + 2 Reduced ferredoxin <=> 1-Hydroxy-2-methyl-2-butenyl 4-diphosphate + H2O + 2 Oxidized ferredoxin (R08689, EC 1.17.7.1). Catalysed by (E)-4-hydroxy-3-methylbut-2-enyl-diphosphate synthase: AL072_03685. Alternatively: 1-Hydroxy-2-methyl-2-butenyl 4-diphosphate + H2O + Oxidized flavodoxin <=> 2-C-Methyl-D-erythritol 2,4-cyclodiphosphate + Reduced flavodoxin (R10859, EC 1.17.7.3). Catalysed by (E)-4-hydroxy-3-methylbut-2-enyl-diphosphate synthase: AL072_03685.
7) 1-Hydroxy-2-methyl-2-butenyl 4-diphosphate <=> Isopentenyl diphosphate. 1-Hydroxy-2-methyl-2-butenyl 4-diphosphate + 2 Reduced ferredoxin + 2 H+ <=> Isopentenyl diphosphate + 2 Oxidized ferredoxin + H2O (R05884, EC 1.17.7.4). Catalysed by 4-hydroxy-3-methylbut-2-en-1-yl diphosphate reductase: ispH (AL072_12765).
8) Isopentenyl diphosphate <=> Dimethylallyl diphosphate. Reaction R01123. No gene is listed for this step.

Reaction sequence 17 (genes listed for only part of it)
1) L-Aspartate <=> 4-Phospho-L-aspartate. Reaction R00480 (AL072_03660), as in step 1 of reaction sequence 6.
2) 4-Phospho-L-aspartate <=> L-Aspartate 4-semialdehyde. Reaction R02291 (AL072_06965, AL072_11790), as in step 2 of reaction sequence 6.
3) L-Aspartate 4-semialdehyde <=> (2S,4S)-4-Hydroxy-2,3,4,5-tetrahydrodipicolinate. L-Aspartate 4-semialdehyde + Pyruvate <=> (2S,4S)-4-Hydroxy-2,3,4,5-tetrahydrodipicolinate + H2O (R10147, EC 4.3.3.7). Catalysed by 4-hydroxy-tetrahydrodipicolinate synthase: AL072_11660, AL072_16905, AL072_26105.
4) (2S,4S)-4-Hydroxy-2,3,4,5-tetrahydrodipicolinate <=> 2,3,4,5-Tetrahydrodipicolinate. 2,3,4,5-Tetrahydrodipicolinate + NAD+ + H2O <=> (2S,4S)-4-Hydroxy-2,3,4,5-tetrahydrodipicolinate + NADH + H+ (R04198, EC 1.17.1.8). Catalysed by 4-hydroxy-tetrahydrodipicolinate reductase: AL072_23555. Alternatively: 2,3,4,5-Tetrahydrodipicolinate + NADP+ + H2O <=> (2S,4S)-4-Hydroxy-2,3,4,5-tetrahydrodipicolinate + NADPH + H+ (R04199, EC 1.17.1.8). Catalysed by 4-hydroxy-tetrahydrodipicolinate reductase: AL072_23555.
5) 2,3,4,5-Tetrahydrodipicolinate <=> LL-2,6-Diaminoheptanedioate. Reaction R07613. No gene is listed for this step.
6) LL-2,6-Diaminoheptanedioate <=> meso-2,6-Diaminoheptanedioate (R02735, EC 5.1.1.7). Catalysed by diaminopimelate epimerase: AL072_00430.
7) meso-2,6-Diaminoheptanedioate <=> L-Lysine. meso-2,6-Diaminoheptanedioate <=> L-Lysine + CO2 (R00451, EC 4.1.1.20). Catalysed by diaminopimelate decarboxylase: AL072_24710.

Reaction sequence 18 (genes listed for only part of it)
1) Chorismate <=> 4-Hydroxybenzoate. Reaction R01302. No gene is listed for this step.
2) 4-Hydroxybenzoate + all-trans-Polyprenyl diphosphate <=> 4-Hydroxy-3-polyprenylbenzoate. all-trans-Polyprenyl diphosphate + 4-Hydroxybenzoate <=> 4-Hydroxy-3-polyprenylbenzoate + Diphosphate (R05000, EC 2.5.1.39). Catalysed by 4-hydroxybenzoate polyprenyltransferase: AL072_00550.
3) 4-Hydroxy-3-polyprenylbenzoate <=> 2-Polyprenylphenol. 2-Polyprenylphenol + CO2 <=> 4-Hydroxy-3-polyprenylbenzoate (R04985, EC 4.1.1.98). Catalysed by 4-hydroxy-3-polyprenylbenzoate decarboxylase: AL072_07390; flavin prenyltransferase: AL072_11100.
4) 2-Polyprenylphenol <=> 2-Polyprenyl-6-hydroxyphenol. Reaction R08768. No gene is listed for this step.
5) 2-Polyprenyl-6-hydroxyphenol <=> 2-Polyprenyl-6-methoxyphenol. 2-Polyprenyl-6-hydroxyphenol + S-Adenosyl-L-methionine <=> 2-Polyprenyl-6-methoxyphenol + S-Adenosyl-L-homocysteine (R08769, EC 2.1.1.222). Catalysed by 2-polyprenyl-6-hydroxyphenyl methylase / 3-demethylubiquinone-9 3-methyltransferase: AL072_03655, AL072_31690.
6) 2-Polyprenyl-6-methoxyphenol <=> 2-Methoxy-6-all-trans-polyprenyl-1,4-benzoquinol. 2-Polyprenyl-6-methoxyphenol + Oxygen <=> 2-Methoxy-6-all-trans-polyprenyl-1,4-benzoquinol + H2O (R12658, EC 1.14.13.-). Catalysed by 2-octaprenyl-6-methoxyphenol hydroxylase: AL072_23595.
7) 2-Methoxy-6-all-trans-polyprenyl-1,4-benzoquinol <=> 5-Methoxy-2-methyl-3-(all-trans-polyprenyl)benzene-1,4-diol. S-Adenosyl-L-methionine + 2-Methoxy-6-all-trans-polyprenyl-1,4-benzoquinol <=> S-Adenosyl-L-homocysteine + 5-Methoxy-2-methyl-3-(all-trans-polyprenyl)benzene-1,4-diol (R09737, EC 2.1.1.201). Catalysed by demethylmenaquinone methyltransferase / 2-methoxy-6-polyprenyl-1,4-benzoquinol methylase: ubiE (AL072_02965).
8) 5-Methoxy-2-methyl-3-(all-trans-polyprenyl)benzene-1,4-diol <=> 3-Demethylubiquinol. 5-Methoxy-2-methyl-3-(all-trans-polyprenyl)benzene-1,4-diol + Reduced acceptor + Oxygen <=> 3-Demethylubiquinol + Acceptor + H2O (R12067, EC 1.14.99.60). Catalysed by 3-demethoxyubiquinol 3-hydroxylase: AL072_02040.

This pathway is Biosynthesis of secondary metabolites - Azospirillum thiophilum.
KEGG pathway ati01110
Class: Pathway map
